EMBL GEMs Stenotrophomonas rhizophila QL P4: Glycine and Serine Metabolism
Organism: Stenotrophomonas rhizophila QL P4
8 reactions and 8 genes.
The model file names no subsystems; reactions are grouped by the subsystem or pathway that their identifiers have in BiGG, VMH, KEGG or MetaCyc, so a group may be only a fragment of its pathway.

- NADP+ + D-Serine <=> 2-Aminomalonate semialdehyde + H+ + NADPH in the cytosol. D-serine dehydrogenase, encoded by WP_068848675.1.
- NADP+ + L-Serine <=> 2-Aminomalonate semialdehyde + H+ + NADPH in the cytosol. L-serine dehydrogenase (EC 1.1.1.276), encoded by WP_068848675.1.
- L-Serine + 5,6,7,8-Tetrahydrofolate <=> Glycine + H2O + 5,10-Methylenetetrahydrofolate in the cytosol. Glycine hydroxymethyltransferase, reversible (EC 2.1.2.1), encoded by WP_068849187.1.
- Acetyl-CoA + Glycine <=> L-2-Amino-3-oxobutanoate + CoA in the cytosol. Glycine C-acetyltransferase (EC 2.3.1.37), encoded by WP_068849526.1.
- 3-Phospho-D-glycerate + NAD+ => 3-Phosphohydroxypyruvate + H+ + NADH in the cytosol. Phosphoglycerate dehydrogenase (EC 1.1.1.95), encoded by WP_068851486.1.
- 3-Phosphohydroxypyruvate + L-Glutamate => 2-Oxoglutarate + O-Phospho-L-serine in the cytosol. Phosphoserine transaminase (EC 2.6.1.52), encoded by WP_068852786.1.
- L-Serine => Ammonium + Pyruvate in the cytosol. L-serine deaminase (EC 4.3.1.19), encoded by WP_068853685.1 or WP_068853937.1.
- NAD+ + L-Threonine => L-2-Amino-3-oxobutanoate + H+ + NADH in the cytosol. L-threonine dehydrogenase (EC 1.1.1.103), encoded by WP_068849530.1.

Genes: WP_068848675.1, WP_068849187.1, WP_068849526.1, WP_068851486.1, WP_068852786.1, WP_068853685.1, WP_068853937.1, WP_068849530.1